L-leucine degradation III in an organism or community that the file does not name
Subsystem of B_producta (DriesClose/Validation-PaRMMoSaHN), a genome-scale metabolic model of an organism or community that the file does not name. It holds 21 reactions and 9 genes.

reaction | equation | compartment | EC | gene rule | PMID
Ethanol:NAD+ oxidoreductase | NAD + Ethanol <=> H+ + NADH + Acetaldehyde | cytosol | 1.1.1.1 | OCPOBL_15640 | -
Glycerol:NAD+ oxidoreductase | NAD + Glycerol <=> H+ + NADH + D-Glyceraldehyde | cytosol | 1.1.1.1 | OCPOBL_05505 or OCPOBL_15640 or OCPOBL_23490 | -
L-Leucine:2-oxoglutarate aminotransferase | 2-Oxoglutarate + L-Leucine <=> L-Glutamate + 4MOP | cytosol | 2.6.1.42 | OCPOBL_25670 | -
L-Valine:2-oxoglutarate aminotransferase | 2-Oxoglutarate + L-Valine <=> L-Glutamate + 3-Methyl-2-oxobutanoate | cytosol | 2.6.1.42 | OCPOBL_25670 | -
L-Isoleucine:2-oxoglutarate aminotransferase | 2-Oxoglutarate + L-Isoleucine <=> L-Glutamate + 3MOP | cytosol | 2.6.1.42 | OCPOBL_25670 | -
(3S)-3-Methyl-2-oxopentanoate carboxy-lyase | H+ + 3MOP => CO2 + 2-Methylbutanal | cytosol | 4.1.1.72 | - | -
Retinol:NAD+ oxidoreductase | NAD + Retinol <=> H+ + NADH + Retinal | cytosol | 1.1.1.1 | OCPOBL_15640 | -
Propane-1,3-diol:NAD+ 1-oxidoreductase | H+ + NADH + Propanal <=> NAD + Optal | cytosol | 1.1.1.1 | OCPOBL_06500 or OCPOBL_08295 or OCPOBL_14770 or OCPOBL_15640 or OCPOBL_18875 or OCPOBL_27465 | -
Phenylethylalcohol:NAD+ oxidoreductase | NAD + 2-phenylethanol <=> H+ + NADH + alpha-Tolualdehyde | cytosol | 1.1.1.1 | OCPOBL_15640 | -
4-Hydroxyphenylethanol:NAD+ oxidoreductase | NAD + Tyrosol <=> H+ + NADH + 4-Hydroxyphenylacetaldehyde | cytosol | 1.1.1.1 | OCPOBL_15640 | -
rxn03282 | NAD + 5beta-Cholestane-3alpha,7alpha,26-triol <=> H+ + NADH + 3alpha,7alpha-Dihydroxy-5beta-cholestan-26-al | cytosol | 1.1.1.1 | OCPOBL_15640 | -
3,4-Dihydroxyphenylethyleneglycol:NAD+ oxidoreductase | NAD + 3,4-Dihydroxyphenylethyleneglycol <=> H+ + NADH + 3,4-Dihydroxymandelaldehyde | cytosol | 1.1.1.1 | OCPOBL_15640 | -
3-Methylbutanol:NAD(P) oxidoreductase | NAD + Isoamyl alcohol <=> H+ + NADH + 3-Methylbutanal | cytosol | 1.1.1.1 | OCPOBL_15640 | -
1-hydroxymethylnaphthalene:NAD+ oxidoreductase | NAD + 1-Naphthalenemethanol <=> H+ + NADH + 1-Naphthaldehyde | cytosol | 1.1.1.1 | OCPOBL_15640 | -
(2-naphthyl)methanol:NAD+ oxidoreductase | NAD + (2-Naphthyl)methanol <=> H+ + NADH + 2-Naphthaldehyde | cytosol | 1.1.1.1 | OCPOBL_15640 | -
Trichloroethanol:NAD+ oxidoreductase | H+ + NADH + Chloral hydrate => H2O + NAD + Trichloroethanol | cytosol | 1.1.1.1 | OCPOBL_15640 | -
alcophosphamide:NAD+ oxidoreductase | H+ + NADH + Aldophosphamide <=> NAD + Alcophosphamide | cytosol | 1.1.1.1 | OCPOBL_15640 | -
2-phenyl-1,3-propanediol monocarbamate:NAD+ oxidoreductase | NAD + 2-Phenyl-1,3-propanediol monocarbamate <=> H+ + NADH + 3-Carbamoyl-2-phenylpropionaldehyde | cytosol | 1.1.1.1 | OCPOBL_15640 | -
4-hydroxy-5-phenyltetrahydro-1,3-oxazin-2-one:NAD+ oxidoreductase | NAD + 4-Hydroxy-5-phenyltetrahydro-1,3-oxazin-2-one <=> H+ + NADH + 5-Phenyl-1,3-oxazinane-2,4-dione | cytosol | 1.1.1.1 | OCPOBL_15640 | -
trans-3-Chloro-2-propene-1-ol:NAD+ oxidoreductase | NAD + trans-3-Chloro-2-propene-1-ol <=> H+ + NADH + 3-Chloroallyl aldehyde | cytosol | 1.1.1.1 | OCPOBL_15640 | -
cis-3-Chloro-2-propene-1-ol:NAD+ oxidoreductase | NAD + cis-3-Chloro-2-propene-1-ol <=> H+ + NADH + cis-3-Chloroallyl aldehyde | cytosol | 1.1.1.1 | OCPOBL_15640 | -